AGORA2 Lactobacillus iners 7 1 47FAA: Fructose and mannose metabolism
Organism: Lactobacillus iners 7 1 47FAA
3 reactions and 3 genes.
Reactions are grouped by the subsystem they have in other AGORA2 strains.

- D-Fructose 1-phosphate <-> Dihydroxyacetone phosphate + D-Glyceraldehyde in the cytoplasm. D-Fructose 1-Phosphate D-Glyceraldehyde-3-Phosphate-Lyase (EC 4.1.2.13), encoded by HMPREF1027_RS04510.
- D-Mannose 6-phosphate <-> D-Fructose 6-phosphate in the cytoplasm. Mannose-6-Phosphate Isomerase (EC 5.3.1.8), encoded by HMPREF1027_RS01620.
- D-Fructose 6-phosphate + phosphate -> Acetyl phosphate + D-Erythrose 4-phosphate + H2O in the cytoplasm. D-Fructose-6-phosphate D-erythrose-4-phosphate-lyase (EC 4.1.2.22), encoded by HMPREF1027_RS01195.